A KEGG organism pathway
Organism: Achromobacter xylosoxidans NH44784-1996 (Prokaryotes > Bacteria > Betaproteobacteria > Achromobacter)
Derived from the reference map by orthology, which does not show that the pathway is active here.

Reactions
* UDP-N-acetyl-alpha-D-glucosamine => UDP-N-acetyl-3-(1-carboxyvinyl)-D-glucosamine. Phosphoenolpyruvate + UDP-N-acetyl-alpha-D-glucosamine <=> UDP-N-acetyl-3-(1-carboxyvinyl)-D-glucosamine + Orthophosphate (R00660, EC 2.5.1.7). Catalysed by UDP-N-acetylglucosamine 1-carboxyvinyltransferase: NH44784_020041, NH44784_053531.
* UDP-N-acetyl-3-(1-carboxyvinyl)-D-glucosamine => UDP-N-acetylmuramate. UDP-N-acetylmuramate + NAD+ <=> UDP-N-acetyl-3-(1-carboxyvinyl)-D-glucosamine + NADH + H+ (R03191, EC 1.3.1.98). Catalysed by UDP-N-acetylmuramate dehydrogenase: NH44784_008321.
* UDP-N-acetylmuramate => UDP-N-acetylmuramoyl-L-alanine. ATP + UDP-N-acetylmuramate + L-Alanine <=> ADP + Orthophosphate + UDP-N-acetylmuramoyl-L-alanine (R03193, EC 6.3.2.8). Catalysed by UDP-N-acetylmuramate--alanine ligase: NH44784_013401.
* UDP-N-acetylmuramoyl-L-alanine => UDP-N-acetylmuramoyl-L-alanyl-D-glutamate. ATP + UDP-N-acetylmuramoyl-L-alanine + D-Glutamate <=> ADP + Orthophosphate + UDP-N-acetylmuramoyl-L-alanyl-D-glutamate (R02783, EC 6.3.2.9). Catalysed by UDP-N-acetylmuramoylalanine--D-glutamate ligase: NH44784_013431.
* UDPMurNAc(oyl-L-Ala-D-gamma-Glu-L-Lys-D-Ala-D-Ala) + di-trans,poly-cis-Undecaprenyl phosphate => MurAc(oyl-L-Ala-D-gamma-Glu-L-Lys-D-Ala-D-Ala)-diphospho-undecaprenol. UDPMurNAc(oyl-L-Ala-D-gamma-Glu-L-Lys-D-Ala-D-Ala) + di-trans,poly-cis-Undecaprenyl phosphate <=> UMP + MurAc(oyl-L-Ala-D-gamma-Glu-L-Lys-D-Ala-D-Ala)-diphospho-undecaprenol (R05629, EC 2.7.8.13). Catalysed by phospho-N-acetylmuramoyl-pentapeptide-transferase: NH44784_013441.
* MurAc(oyl-L-Ala-D-gamma-Glu-L-Lys-D-Ala-D-Ala)-diphospho-undecaprenol => Undecaprenyl-diphospho-N-acetylmuramoyl-(N-acetylglucosamine)-L-alanyl-gamma-D-glutamyl-L-lysyl-D-alanyl-D-alanine. MurAc(oyl-L-Ala-D-gamma-Glu-L-Lys-D-Ala-D-Ala)-diphospho-undecaprenol + UDP-N-acetyl-alpha-D-glucosamine <=> Undecaprenyl-diphospho-N-acetylmuramoyl-(N-acetylglucosamine)-L-alanyl-gamma-D-glutamyl-L-lysyl-D-alanyl-D-alanine + UDP (R05662, EC 2.4.1.227). Catalysed by UDP-N-acetylglucosamine--N-acetylmuramyl-(pentapeptide) pyrophosphoryl-undecaprenol N-acetylglucosamine transferase: NH44784_013411.
* UDP-N-acetylmuramoyl-L-alanyl-D-glutamate => UDP-N-acetylmuramoyl-L-alanyl-gamma-D-glutamyl-meso-2,6-diaminopimelate. ATP + UDP-N-acetylmuramoyl-L-alanyl-D-glutamate + meso-2,6-Diaminoheptanedioate <=> ADP + Orthophosphate + UDP-N-acetylmuramoyl-L-alanyl-gamma-D-glutamyl-meso-2,6-diaminopimelate (R02788, EC 6.3.2.13). Catalysed by MurE/MurF fusion protein: NH44784_013451.
* UDP-N-acetylmuramoyl-L-alanyl-gamma-D-glutamyl-meso-2,6-diaminopimelate + D-Alanyl-D-alanine => UDP-N-acetylmuramoyl-L-alanyl-D-glutamyl-6-carboxy-L-lysyl-D-alanyl-D-alanine. ATP + UDP-N-acetylmuramoyl-L-alanyl-gamma-D-glutamyl-meso-2,6-diaminopimelate + D-Alanyl-D-alanine <=> ADP + Orthophosphate + UDP-N-acetylmuramoyl-L-alanyl-D-glutamyl-6-carboxy-L-lysyl-D-alanyl-D-alanine (R04617, EC 6.3.2.10). Catalysed by MurE/MurF fusion protein: NH44784_013451.
* UDP-N-acetylmuramoyl-L-alanyl-D-glutamyl-6-carboxy-L-lysyl-D-alanyl-D-alanine + di-trans,poly-cis-Undecaprenyl phosphate => Undecaprenyl-diphospho-N-acetylmuramoyl-L-alanyl-D-glutamyl-meso-2,6-diaminopimeloyl-D-alanyl-D-alanine. UDP-N-acetylmuramoyl-L-alanyl-D-glutamyl-6-carboxy-L-lysyl-D-alanyl-D-alanine + di-trans,poly-cis-Undecaprenyl phosphate <=> UMP + Undecaprenyl-diphospho-N-acetylmuramoyl-L-alanyl-D-glutamyl-meso-2,6-diaminopimeloyl-D-alanyl-D-alanine (R05630, EC 2.7.8.13). Catalysed by phospho-N-acetylmuramoyl-pentapeptide-transferase: NH44784_013441.
* Undecaprenyl-diphospho-N-acetylmuramoyl-L-alanyl-D-glutamyl-meso-2,6-diaminopimeloyl-D-alanyl-D-alanine => Undecaprenyl-diphospho-N-acetylmuramoyl-(N-acetylglucosamine)-L-alanyl-D-glutamyl-meso-2,6-diaminopimeloyl-D-alanyl-D-alanine. Undecaprenyl-diphospho-N-acetylmuramoyl-L-alanyl-D-glutamyl-meso-2,6-diaminopimeloyl-D-alanyl-D-alanine + UDP-N-acetyl-alpha-D-glucosamine <=> Undecaprenyl-diphospho-N-acetylmuramoyl-(N-acetylglucosamine)-L-alanyl-D-glutamyl-meso-2,6-diaminopimeloyl-D-alanyl-D-alanine + UDP (R05032, EC 2.4.1.227). Catalysed by UDP-N-acetylglucosamine--N-acetylmuramyl-(pentapeptide) pyrophosphoryl-undecaprenol N-acetylglucosamine transferase: NH44784_013411.
* UDP-N-acetyl-3-(1-carboxyvinyl)-D-glucosamine => UDP-N-acetylmuramate. UDP-N-acetylmuramate + NADP+ <=> UDP-N-acetyl-3-(1-carboxyvinyl)-D-glucosamine + NADPH + H+ (R03192, EC 1.3.1.98). Catalysed by UDP-N-acetylmuramate dehydrogenase: NH44784_008321.
* D-Alanine <=> D-Alanyl-D-alanine. ATP + 2 D-Alanine <=> ADP + Orthophosphate + D-Alanyl-D-alanine (R01150, EC 6.3.2.4). Catalysed by D-alanine-D-alanine ligase: NH44784_013391.
* trans,trans-Farnesyl diphosphate => di-trans,poly-cis-Undecaprenyl diphosphate. trans,trans-Farnesyl diphosphate + 8 Isopentenyl diphosphate <=> di-trans,poly-cis-Undecaprenyl diphosphate + 8 Diphosphate (R06447, EC 2.5.1.31). Catalysed by undecaprenyl diphosphate synthase: NH44784_043261.
* di-trans,poly-cis-Undecaprenyl diphosphate => di-trans,poly-cis-Undecaprenyl phosphate. di-trans,poly-cis-Undecaprenyl diphosphate + H2O <=> di-trans,poly-cis-Undecaprenyl phosphate + Orthophosphate (R05627, EC 3.6.1.27). Catalysed by undecaprenyl-diphosphatase: NH44784_061751; undecaprenyl-diphosphatase: NH44784_033231.

Other genes on the map
* NH44784_015611: Monofunctional biosynthetic peptidoglycan transglycosylase [K03814; EC 2.4.99.28]
* NH44784_023261: Multimodular transpeptidase-transglycosylase [K05366; EC 2.4.99.28, 3.4.16.4]
* NH44784_039461: Multimodular transpeptidase-transglycosylase [K05366; EC 2.4.99.28, 3.4.16.4]
* NH44784_056311: Penicillin-insensitive transglycosylase [K05367; EC 2.4.99.28]
* NH44784_013421: Cell division protein FtsW [K03588; EC 2.4.99.28]
* NH44784_025081: Rod shape-determining protein RodA [K05837; EC 2.4.99.28]
* NH44784_025071: Penicillin-binding protein 2 (PBP-2 [K05515; EC 3.4.16.4]
* NH44784_013461: Cell division protein FtsI [Peptidoglycan synthetase] [K03587; EC 3.4.16.4]
* NH44784_023931: D-alanyl-D-alanine carboxypeptidase [K07258; EC 3.4.16.4]
* NH44784_064231: D-alanyl-D-alanine carboxypeptidase [K07258; EC 3.4.16.4]
* NH44784_034161: D-alanyl-D-alanine carboxypeptidase [K07259; EC 3.4.16.4, 3.4.21.-]

The pathway described above: Peptidoglycan biosynthesis - Achromobacter xylosoxidans NH44784-1996
KEGG pathway axo00550
Class: Metabolism > Glycan biosynthesis and metabolism
